# Metabolic pathways - Saccharolobus islandicus Y.G.57.14 (part 4 of 5)
KEGG pathway siy01100
Organism: Saccharolobus islandicus Y.G.57.14 (Prokaryotes > Archaea > Thermoproteota > Saccharolobus)
Derived from the reference map by orthology, which does not show that the pathway is active here.

## Further reactions
- 3-Oxohexadecanoyl-[acp] <=> (3R)-3-Hydroxypalmitoyl-[acyl-carrier protein]. (3R)-3-Hydroxypalmitoyl-[acyl-carrier protein] + NADP+ <=> 3-Oxohexadecanoyl-[acp] + NADPH + H+ (R04543, EC 1.1.1.100). Catalysed by 3-oxoacyl-[acyl-carrier protein] reductase: YG5714_0088, YG5714_0102, YG5714_0293, YG5714_1234, YG5714_2385.
- 7,9,12-Octaketide intermediate 3 <=> Octaketide bicyclic intermediate. 7,9,12-Octaketide intermediate 3 <=> Octaketide bicyclic intermediate + H2O (R09305, EC 4.-.-.-). Catalysed by cyclase: YG5714_0312.
- 3-Oxo-OPC8-CoA <=> OPC6-CoA. OPC6-CoA + Acetyl-CoA <=> CoA + 3-Oxo-OPC8-CoA (R07891, EC 2.3.1.16). Catalysed by acetyl-CoA acyltransferase: YG5714_0290.
- 3-Oxo-OPC6-CoA <=> OPC4-CoA. OPC4-CoA + Acetyl-CoA <=> CoA + 3-Oxo-OPC6-CoA (R07895, EC 2.3.1.16). Catalysed by acetyl-CoA acyltransferase: YG5714_0290.
- 3-Oxo-OPC4-CoA <=> (+)-7-Isojasmonic acid CoA. (+)-7-Isojasmonic acid CoA + Acetyl-CoA <=> CoA + 3-Oxo-OPC4-CoA (R07899, EC 2.3.1.16). Catalysed by acetyl-CoA acyltransferase: YG5714_0290.
- Dolichyl phosphate <=> N-Acetyl-D-glucosaminyldiphosphodolichol. UDP-N-acetyl-alpha-D-glucosamine + Dolichyl phosphate <=> UMP + N-Acetyl-D-glucosaminyldiphosphodolichol (R05969, EC 2.7.8.15). Catalysed by UDP-N-acetylglucosamine--dolichyl-phosphate N-acetylglucosaminephosphotransferase: YG5714_2185.
- (R)-3-Hydroxybutanoyl-CoA <=> Crotonoyl-CoA. (R)-3-Hydroxybutanoyl-CoA <=> Crotonoyl-CoA + H2O (R03027, EC 4.2.1.55). Catalysed by 3-hydroxybutyryl-CoA dehydratase: YG5714_0819, YG5714_1067.
- (2S)-Ethylmalonyl-CoA <=> (2R)-Ethylmalonyl-CoA (R09979, EC 5.1.99.1). Catalysed by methylmalonyl-CoA/ethylmalonyl-CoA epimerase: YG5714_0220.
- 2-Oxoglutarate <=> L-Glutamate. L-Glutamate + NADP+ + H2O <=> 2-Oxoglutarate + Ammonia + NADPH + H+ (R00248, EC 1.4.1.3). Catalysed by glutamate dehydrogenase (NAD(P)+): YG5714_0687, YG5714_0997.
- D-Erythrose 4-phosphate + Glycerone phosphate <=> Sedoheptulose 1,7-bisphosphate. Sedoheptulose 1,7-bisphosphate <=> Glycerone phosphate + D-Erythrose 4-phosphate (R01829, EC 4.1.2.13). Catalysed by fructose-bisphosphate aldolase, class I: YG5714_2265.
- 6-(Hydroxymethyl)-7,8-dihydropterin <=> 6-Hydroxymethyl-7,8-dihydropterin diphosphate. ATP + 6-(Hydroxymethyl)-7,8-dihydropterin <=> AMP + 6-Hydroxymethyl-7,8-dihydropterin diphosphate (R03503, EC 2.7.6.3). Catalysed by 2-amino-4-hydroxy-6-hydroxymethyldihydropteridine diphosphokinase: YG5714_0205.
- 5'-Methylthioadenosine <=> S-Methyl-5-thio-D-ribose 1-phosphate. 5'-Methylthioadenosine + Orthophosphate <=> Adenine + S-Methyl-5-thio-D-ribose 1-phosphate (R01402, EC 2.4.2.28). Catalysed by 5'-methylthioadenosine phosphorylase: YG5714_0144, YG5714_2779.
- L-2-Aminoadipate <=> 2-Oxoadipate. L-2-Aminoadipate + 2-Oxoglutarate <=> 2-Oxoadipate + L-Glutamate (R01939, EC 2.6.1.39). Catalysed by 2-aminoadipate transaminase: YG5714_2146.
- alpha-D-Glucose 6-phosphate <=> beta-D-Glucose 6-phosphate (R02739, EC 5.3.1.9). Catalysed by glucose/mannose-6-phosphate isomerase: YG5714_0094.
- L-Glutamate <=> L-Glutamyl-tRNA(Glu). tRNA(Glu) + L-Glutamate + ATP <=> L-Glutamyl-tRNA(Glu) + Diphosphate + AMP (R05578, EC 6.1.1.17). Catalysed by glutamyl-tRNA synthetase: YG5714_2157.
- 2-Phosphoglycolate <=> Glycolate. 2-Phosphoglycolate + H2O <=> Glycolate + Orthophosphate (R01334, EC 3.1.3.18). Catalysed by phosphoglycolate phosphatase: YG5714_2156.
- Glycolate + Oxygen <=> Glyoxylate + Hydrogen peroxide (R00475, EC 1.1.3.15). Catalysed by glycolate dehydrogenase FAD-linked subunit: YG5714_0383, YG5714_2336.
- Glyoxylate + L-Glutamate <=> 2-Oxoglutarate + Glycine. Glycine + 2-Oxoglutarate <=> Glyoxylate + L-Glutamate (R00372, EC 2.6.1.-). Catalysed by 2-aminoadipate transaminase: YG5714_2146.
- Glyoxylate <=> Glycine. L-Alanine + Glyoxylate <=> Pyruvate + Glycine (R00369, EC 2.6.1.-). Catalysed by 2-aminoadipate transaminase: YG5714_2146.
- 3-Ketoglutaryl-[acp] methyl ester <=> 3-Hydroxyglutaryl-[acp] methyl ester. 3-Ketoglutaryl-[acp] methyl ester + NADPH + H+ <=> 3-Hydroxyglutaryl-[acp] methyl ester + NADP+ (R10116, EC 1.1.1.100). Catalysed by 3-oxoacyl-[acyl-carrier protein] reductase: YG5714_0088, YG5714_0102, YG5714_0293, YG5714_1234, YG5714_2385.
- 3-Ketopimeloyl-[acp] methyl ester <=> 3-Hydroxypimeloyl-[acp] methyl ester. 3-Ketopimeloyl-[acp] methyl ester + NADPH + H+ <=> 3-Hydroxypimeloyl-[acp] methyl ester + NADP+ (R10120, EC 1.1.1.100). Catalysed by 3-oxoacyl-[acyl-carrier protein] reductase: YG5714_0088, YG5714_0102, YG5714_0293, YG5714_1234, YG5714_2385.
- Adenylyl-[sulfur-carrier protein] <=> Thiocarboxy-[sulfur-carrier protein]. [Enzyme]-S-sulfanylcysteine + Adenylyl-[sulfur-carrier protein] + Reduced acceptor <=> AMP + Thiocarboxy-[sulfur-carrier protein] + [Enzyme]-cysteine + Acceptor (R07461, EC 2.8.1.4). Catalysed by tRNA uracil 4-sulfurtransferase: YG5714_1886.
- Demethylmenaquinol <=> Menaquinol. Demethylmenaquinol + S-Adenosyl-L-methionine <=> Menaquinol + S-Adenosyl-L-homocysteine (R09736, EC 2.1.1.163). Catalysed by demethylmenaquinone methyltransferase / 2-methoxy-6-polyprenyl-1,4-benzoquinol methylase: YG5714_0906, YG5714_0939.
- 4-Hydroxybenzoate + all-trans-Polyprenyl diphosphate <=> 4-Hydroxy-3-polyprenylbenzoate. all-trans-Polyprenyl diphosphate + 4-Hydroxybenzoate <=> 4-Hydroxy-3-polyprenylbenzoate + Diphosphate (R05000, EC 2.5.1.39). Catalysed by 4-hydroxybenzoate polyprenyltransferase: YG5714_2125.
- 4-Hydroxy-3-polyprenylbenzoate <=> 2-Polyprenylphenol. 2-Polyprenylphenol + CO2 <=> 4-Hydroxy-3-polyprenylbenzoate (R04985, EC 4.1.1.98). Catalysed by 4-hydroxy-3-polyprenylbenzoate decarboxylase: YG5714_1333; flavin prenyltransferase: YG5714_1785.
- 2-Methoxy-6-all-trans-polyprenyl-1,4-benzoquinol <=> 5-Methoxy-2-methyl-3-(all-trans-polyprenyl)benzene-1,4-diol. S-Adenosyl-L-methionine + 2-Methoxy-6-all-trans-polyprenyl-1,4-benzoquinol <=> S-Adenosyl-L-homocysteine + 5-Methoxy-2-methyl-3-(all-trans-polyprenyl)benzene-1,4-diol (R09737, EC 2.1.1.201). Catalysed by demethylmenaquinone methyltransferase / 2-methoxy-6-polyprenyl-1,4-benzoquinol methylase: YG5714_0906, YG5714_0939.
- L-Aspartate 4-semialdehyde <=> (2S,4S)-4-Hydroxy-2,3,4,5-tetrahydrodipicolinate. L-Aspartate 4-semialdehyde + Pyruvate <=> (2S,4S)-4-Hydroxy-2,3,4,5-tetrahydrodipicolinate + H2O (R10147, EC 4.3.3.7). Catalysed by 4-hydroxy-tetrahydrodipicolinate synthase: YG5714_0086, YG5714_2427, YG5714_2460.
- beta-D-Glucuronoside <=> D-Glucuronate. H2O + beta-D-Glucuronoside <=> D-Glucuronate + Alcohol (R01478, EC 3.2.1.31). Catalysed by beta-glucuronidase: YG5714_2459.
- Xylitol <=> D-Xylulose. Xylitol + NAD+ <=> D-Xylulose + NADH + H+ (R01896, EC 1.1.1.14). Catalysed by L-iditol 2-dehydrogenase: YG5714_0792, YG5714_2257.
- N-Succinyl-LL-2,6-diaminoheptanedioate <=> LL-2,6-Diaminoheptanedioate. N-Succinyl-LL-2,6-diaminoheptanedioate + H2O <=> Succinate + LL-2,6-Diaminoheptanedioate (R02734, EC 3.5.1.18). Catalysed by succinyl-diaminopimelate desuccinylase: YG5714_0533, YG5714_1204.
- trans-Cinnamate <=> cis-3-(3-Carboxyethenyl)-3,5-cyclohexadiene-1,2-diol. trans-Cinnamate + Oxygen + NADH + H+ <=> cis-3-(3-Carboxyethenyl)-3,5-cyclohexadiene-1,2-diol + NAD+ (R06783, EC 1.14.12.19). Catalysed by 3-phenylpropionate/trans-cinnamate dioxygenase ferredoxin reductase component: YG5714_0337, YG5714_0853.
- (GlcA)2 (GlcNAc)1 (S)1 <=> (GlcA)1 (GlcNAc)1 (S)1. G13040 + H2O <=> G09660 + D-Glucuronate (R07818, EC 3.2.1.31). Catalysed by beta-glucuronidase: YG5714_2459.
- Phenylacetic acid <=> Phenylacetyl-CoA. ATP + Phenylacetic acid + CoA <=> AMP + Diphosphate + Phenylacetyl-CoA (R02539, EC 6.2.1.30). Catalysed by phenylacetate-CoA ligase: YG5714_2861.
- 5-Carboxy-2-pentenoyl-CoA <=> (3S)-3-Hydroxyadipyl-CoA. 5-Carboxy-2-pentenoyl-CoA + H2O <=> (3S)-3-Hydroxyadipyl-CoA (R06942, EC 4.2.1.17). Catalysed by enoyl-CoA hydratase: YG5714_2864.
- 3-Oxoadipyl-CoA <=> Succinyl-CoA. Succinyl-CoA + Acetyl-CoA <=> CoA + 3-Oxoadipyl-CoA (R00829, EC 2.3.1.16). Catalysed by acetyl-CoA acyltransferase: YG5714_0290.
- 3-Methylbutanoyl-CoA <=> 3-Methylcrotonyl-CoA. 3-Methylbutanoyl-CoA + FAD <=> 3-Methylcrotonyl-CoA + FADH2 (R04095, EC 1.3.8.7). Catalysed by acyl-CoA dehydrogenase: YG5714_2354.
- Oxaloacetate <=> L-Aspartate. L-Aspartate + 2-Oxoglutarate <=> Oxaloacetate + L-Glutamate (R00355, EC 2.6.1.1). Catalysed by aspartate aminotransferase: YG5714_1319.
- Coenzyme M 7-mercaptoheptanoylthreonine-phosphate heterodisulfide <=> Coenzyme B + Coenzyme M. Coenzyme B + Coenzyme M + 2 Oxidized ferredoxin <=> Coenzyme M 7-mercaptoheptanoylthreonine-phosphate heterodisulfide + 2 Reduced ferredoxin + 2 H+ (R11931, EC 1.8.7.3). Catalysed by heterodisulfide reductase subunit A2: YG5714_1095; heterodisulfide reductase subunit B2: YG5714_1092, YG5714_1096; heterodisulfide reductase subunit C2: YG5714_1093, YG5714_1097.
- Coenzyme M 7-mercaptoheptanoylthreonine-phosphate heterodisulfide <=> Coenzyme B + Coenzyme M. Coenzyme B + Coenzyme M + 2 Coenzyme F420 + 2 Reduced ferredoxin + 2 H+ <=> Coenzyme M 7-mercaptoheptanoylthreonine-phosphate heterodisulfide + 2 Reduced coenzyme F420 + 2 Oxidized ferredoxin (R11928, EC 1.8.98.4). Catalysed by heterodisulfide reductase subunit A2: YG5714_1095; heterodisulfide reductase subunit B2: YG5714_1092, YG5714_1096; heterodisulfide reductase subunit C2: YG5714_1093, YG5714_1097.
- Coenzyme M 7-mercaptoheptanoylthreonine-phosphate heterodisulfide <=> Coenzyme B + Coenzyme M. Coenzyme B + Coenzyme M + 2 Reduced ferredoxin + 2 H+ <=> Coenzyme M 7-mercaptoheptanoylthreonine-phosphate heterodisulfide + 2 Oxidized ferredoxin + 2 Hydrogen (R11943, EC 1.8.98.5). Catalysed by heterodisulfide reductase subunit A2: YG5714_1095; heterodisulfide reductase subunit B2: YG5714_1092, YG5714_1096; heterodisulfide reductase subunit C2: YG5714_1093, YG5714_1097.
- Coenzyme M 7-mercaptoheptanoylthreonine-phosphate heterodisulfide <=> Coenzyme B + Coenzyme M. Coenzyme B + Coenzyme M + 2 Reduced ferredoxin + 2 CO2 + 2 H+ <=> Coenzyme M 7-mercaptoheptanoylthreonine-phosphate heterodisulfide + 2 Oxidized ferredoxin + 2 Formate (R11944, EC 1.8.98.6). Catalysed by heterodisulfide reductase subunit A2: YG5714_1095; heterodisulfide reductase subunit B2: YG5714_1092, YG5714_1096; heterodisulfide reductase subunit C2: YG5714_1093, YG5714_1097.
- Indoleglycerol phosphate <=> Indole. Indoleglycerol phosphate <=> Indole + D-Glyceraldehyde 3-phosphate (R02340, EC 4.2.1.20). Catalysed by tryptophan synthase alpha chain: YG5714_1325; tryptophan synthase beta chain: YG5714_1079, YG5714_1326.
- Nitric oxide <=> Nitrous oxide. 2 Nitric oxide + 2 Ferrocytochrome c + 2 H+ <=> Nitrous oxide + 2 Ferricytochrome c + H2O (R00294, EC 1.7.2.5). Catalysed by nitric oxide reductase subunit B: YG5714_0509.
- Acetate <=> Acetyl-CoA. ATP + Acetate + CoA <=> AMP + Diphosphate + Acetyl-CoA (R00235, EC 6.2.1.1). Catalysed by acetyl-CoA synthetase: YG5714_0033, YG5714_0584, YG5714_0595, YG5714_0775, YG5714_0827, YG5714_0831, YG5714_0994, YG5714_1014, YG5714_2596.
- 3-Ureidopropionate <=> beta-Alanine. 3-Ureidopropionate + H2O <=> beta-Alanine + CO2 + Ammonia (R00905, EC 3.5.1.6). Catalysed by beta-ureidopropionase / N-carbamoyl-L-amino-acid hydrolase: YG5714_2766.
- (R)-3-Ureidoisobutyrate <=> (R)-3-Amino-2-methylpropanoate. (R)-3-Ureidoisobutyrate + H2O <=> (R)-3-Amino-2-methylpropanoate + CO2 + Ammonia (R04666, EC 3.5.1.6). Catalysed by beta-ureidopropionase / N-carbamoyl-L-amino-acid hydrolase: YG5714_2766.
- L-Threonine <=> 2-Oxobutanoate. L-Threonine <=> 2-Oxobutanoate + Ammonia (R00996, EC 4.3.1.19). Catalysed by threonine dehydratase: YG5714_1968.
- Ammonia <=> L-Glutamine. ATP + L-Glutamate + Ammonia <=> ADP + Orthophosphate + L-Glutamine (R00253, EC 6.3.1.2). Catalysed by glutamine synthetase: YG5714_0235, YG5714_1853, YG5714_2928.
- (2R)-3-Sulfolactate <=> 3-Sulfopyruvate. (2R)-3-Sulfolactate + NAD+ <=> 3-Sulfopyruvate + NADH + H+ (R07136, EC 1.1.1.37). Catalysed by malate dehydrogenase: YG5714_2905.
- Homogentisate <=> 4-Maleylacetoacetate. Homogentisate + Oxygen <=> 4-Maleylacetoacetate (R02519, EC 1.13.11.5). Catalysed by homogentisate 1,2-dioxygenase: YG5714_0786.
- L-Xylulose 5-phosphate <=> L-Ribulose 5-phosphate. L-Ribulose 5-phosphate <=> L-Xylulose 5-phosphate (R03244, EC 5.1.3.22). Catalysed by L-ribulose-5-phosphate 3-epimerase: YG5714_2462.
- L-Serine <=> Pyruvate. L-Serine <=> Pyruvate + Ammonia (R00220, EC 4.3.1.19). Catalysed by threonine dehydratase: YG5714_1968.
- UDP-N-acetyl-2-amino-2-deoxy-D-glucuronate <=> UDP-2-acetamido-2-deoxy-alpha-D-ribo-hex-3-uluronate. UDP-N-acetyl-2-amino-2-deoxy-D-glucuronate + NAD+ <=> UDP-2-acetamido-2-deoxy-alpha-D-ribo-hex-3-uluronate + NADH + H+ (R10140, EC 1.1.1.335). Catalysed by UDP-N-acetyl-2-amino-2-deoxyglucuronate dehydrogenase: YG5714_2446.
- 1D-myo-Inositol 3-phosphate <=> myo-Inositol. 1D-myo-Inositol 3-phosphate + H2O <=> myo-Inositol + Orthophosphate (R01187, EC 3.1.3.25). Catalysed by myo-inositol-1(or 4)-monophosphatase: YG5714_0214.
- (S)-1-Pyrroline-5-carboxylate <=> L-Proline. L-Proline + NADP+ <=> (S)-1-Pyrroline-5-carboxylate + NADPH + H+ (R01251, EC 1.5.1.2). Catalysed by pyrroline-5-carboxylate reductase: YG5714_1703.
- Sulfate <=> Adenylyl sulfate. ATP + Sulfate <=> Diphosphate + Adenylyl sulfate (R00529, EC 2.7.7.4). Catalysed by sulfate adenylyltransferase: YG5714_2563.
- 3'-Phosphoadenylyl sulfate <=> Sulfite. Thioredoxin + 3'-Phosphoadenylyl sulfate <=> Thioredoxin disulfide + Sulfite + Adenosine 3',5'-bisphosphate (R02021, EC 1.8.4.8). Catalysed by phosphoadenosine phosphosulfate reductase: YG5714_2564.
- 2-Oxo-2,3-dihydrofuran-5-acetate <=> 3-Oxoadipate. 2-Oxo-2,3-dihydrofuran-5-acetate + H2O <=> 3-Oxoadipate (R02991, EC 3.1.1.24). Catalysed by 3-oxoadipate enol-lactonase: YG5714_2148.
- 2,5-Dioxopentanoate <=> 2-Oxoglutarate. 2,5-Dioxopentanoate + NADP+ + H2O <=> 2-Oxoglutarate + NADPH + H+ (R00264, EC 1.2.1.26). Catalysed by 2,5-dioxopentanoate dehydrogenase: YG5714_2379.
- (S)-1-Pyrroline-5-carboxylate <=> L-Proline. L-Proline + NAD+ <=> (S)-1-Pyrroline-5-carboxylate + NADH + H+ (R01248, EC 1.5.1.2). Catalysed by pyrroline-5-carboxylate reductase: YG5714_1703.
- alpha-Carotene <=> Zeinoxanthin. alpha-Carotene + 2 Reduced ferredoxin + H+ + Oxygen <=> Zeinoxanthin + 2 Oxidized ferredoxin + H2O (R07530, EC 1.14.15.24). Catalysed by beta-carotene 3-hydroxylase: YG5714_1669.
- Canthaxanthin <=> Phoenicoxanthin. Canthaxanthin + 2 Reduced ferredoxin + H+ + Oxygen <=> Phoenicoxanthin + 2 Oxidized ferredoxin + H2O (R07568, EC 1.14.15.24). Catalysed by beta-carotene 3-hydroxylase: YG5714_1669.
- Phoenicoxanthin <=> Astaxanthin. Phoenicoxanthin + 2 Reduced ferredoxin + H+ + Oxygen <=> Astaxanthin + 2 Oxidized ferredoxin + H2O (R07572, EC 1.14.15.24). Catalysed by beta-carotene 3-hydroxylase: YG5714_1669.
- 3-Phospho-D-glycerate <=> 3-Phosphonooxypyruvate. 3-Phospho-D-glycerate + NAD+ <=> 3-Phosphonooxypyruvate + NADH + H+ (R01513, EC 1.1.1.95). Catalysed by D-3-phosphoglycerate dehydrogenase / 2-oxoglutarate reductase: YG5714_1310.
- 4-Aminobutanoate <=> Succinate semialdehyde. 4-Aminobutanoate + 2-Oxoglutarate <=> Succinate semialdehyde + L-Glutamate (R01648, EC 2.6.1.19). Catalysed by 4-aminobutyrate aminotransferase: YG5714_2276.
- alpha-D-Glucose 6-phosphate <=> D-Glucose 1-phosphate. D-Glucose 1-phosphate <=> alpha-D-Glucose 6-phosphate (R00959, EC 5.4.2.2). Catalysed by phosphomannomutase / phosphoglucomutase: YG5714_2049.
- L-Arogenate <=> L-Phenylalanine. L-Arogenate <=> L-Phenylalanine + H2O + CO2 (R00691, EC 4.2.1.51). Catalysed by prephenate dehydratase: YG5714_1969.
- L-Glutamate 5-semialdehyde <=> L-Glutamate. L-Glutamate 5-semialdehyde + NADP+ + H2O <=> L-Glutamate + NADPH + H+ (R13148, EC 1.2.1.88). Catalysed by 1-pyrroline-5-carboxylate dehydrogenase: YG5714_0396.
- UDP-glucose <=> UDP-6-sulfoquinovose. UDP-glucose + Sulfite <=> UDP-6-sulfoquinovose + H2O (R05775, EC 3.13.1.1). Catalysed by UDP-sulfoquinovose synthase: YG5714_2906.
- Hexadecanoic acid <=> Palmitoyl-CoA. ATP + Hexadecanoic acid + CoA <=> AMP + Palmitoyl-CoA + Diphosphate (R01280, EC 6.2.1.3). Catalysed by long-chain-fatty-acid---CoA ligase: YG5714_0837, YG5714_1850, YG5714_2432.
- Ubiquinone + NADH + H+ => Ubiquinol + NAD+. Ubiquinone + NADH + H+ + 4 H+ <=> Ubiquinol + NAD+ + 4 H+ (R11945, EC 7.1.1.2). Catalysed by NADH-quinone oxidoreductase subunit A: YG5714_1896; NADH-quinone oxidoreductase subunit B: YG5714_1476; NADH-quinone oxidoreductase subunit C: YG5714_1895; NADH-quinone oxidoreductase subunit D: YG5714_1894; NADH-quinone oxidoreductase subunit H: YG5714_1893; NADH-quinone oxidoreductase subunit I: YG5714_1892; NADH-quinone oxidoreductase subunit J: YG5714_1891; NADH-quinone oxidoreductase subunit K: YG5714_1890; NADH-quinone oxidoreductase subunit N: YG5714_1888; NADH-quinone oxidoreductase subunit L/M: YG5714_1889.
- D-Ribose 5-phosphate <=> 5-Phospho-alpha-D-ribose 1-diphosphate. ATP + D-Ribose 5-phosphate <=> AMP + 5-Phospho-alpha-D-ribose 1-diphosphate (R01049, EC 2.7.6.1). Catalysed by ribose-phosphate pyrophosphokinase: YG5714_1172.
- (Glc)3 (GlcNAc)2 (Man)9 (PP-Dol)1 + Protein asparagine <=> Dolichyl diphosphate + (Glc)3 (GlcNAc)2 (Man)9 (Asn)1. Protein asparagine + G00008 <=> Dolichyl diphosphate + G00009 (R05976, EC 2.4.99.18). Catalysed by dolichyl-diphosphooligosaccharide---protein glycosyltransferase: YG5714_1163.
- ADP + Orthophosphate <=> ATP + H2O. ATP + H2O <=> ADP + Orthophosphate (R00086, EC 3.6.1.15). Catalysed by nucleoside-triphosphatase: YG5714_2968.
- D-Ribose 5-phosphate + D-Glyceraldehyde 3-phosphate + L-Glutamine <=> Pyridoxal phosphate. D-Ribose 5-phosphate + D-Glyceraldehyde 3-phosphate + L-Glutamine <=> Pyridoxal phosphate + L-Glutamate + 3 H2O + Orthophosphate (R10089, EC 4.3.3.6). Catalysed by pyridoxal 5'-phosphate synthase pdxS subunit: YG5714_1563; pyridoxal 5'-phosphate synthase pdxT subunit: YG5714_1562.
- Sulfur <=> Hydrogen sulfide. Sulfur + Reduced acceptor <=> Hydrogen sulfide + Acceptor (R03533). Catalysed by sulfur reductase molybdopterin subunit: YG5714_0504; sulfur reductase FeS subunit: YG5714_0505; sulfur reductase membrane anchor: YG5714_0506.
- 2-Oxoadipate <=> Glutaryl-CoA. 2-Oxoadipate + CoA + NAD+ <=> Glutaryl-CoA + CO2 + NADH + H+ (R01933, EC 1.2.1.-). Catalysed by dihydrolipoyl dehydrogenase: YG5714_0803, YG5714_1101, YG5714_2924.
- 3-Oxostearoyl-[acp] <=> (3R)-3-Hydroxyoctadecanoyl-[acyl-carrier protein]. 3-Oxostearoyl-[acp] + NADPH + H+ <=> (3R)-3-Hydroxyoctadecanoyl-[acyl-carrier protein] + NADP+ (R07763, EC 1.1.1.100). Catalysed by 3-oxoacyl-[acyl-carrier protein] reductase: YG5714_0088, YG5714_0102, YG5714_0293, YG5714_1234, YG5714_2385.
- Octanoic acid <=> [Lipoyl-carrier protein E2]-N6-octanoyl-L-lysine. ATP + Octanoic acid + Lipoyl-carrier protein E2 <=> [Lipoyl-carrier protein E2]-N6-octanoyl-L-lysine + AMP + Diphosphate (R12429, EC 6.3.1.20). Catalysed by lipoate---protein ligase: YG5714_1110, YG5714_1155, YG5714_2338, YG5714_2341.
- Retinol <=> Retinal. Retinol + NAD+ <=> Retinal + NADH + H+ (R02124, EC 1.1.1.1). Catalysed by alcohol dehydrogenase, propanol-preferring: YG5714_0294, YG5714_0392, YG5714_0778.
- Links beta-Carotene and Zeaxanthin. beta-Carotene + 4 Reduced ferredoxin + 2 H+ + 2 Oxygen <=> Zeaxanthin + 4 Oxidized ferredoxin + 2 H2O (R09747, EC 1.14.15.24). Catalysed by beta-carotene 3-hydroxylase: YG5714_1669.
- 3-Oxopropanoate <=> beta-Alanine. beta-Alanine + 2-Oxoglutarate <=> 3-Oxopropanoate + L-Glutamate (R00908, EC 2.6.1.19, 2.6.1.55). Catalysed by 4-aminobutyrate aminotransferase: YG5714_2276; taurine---2-oxoglutarate transaminase: YG5714_2765.
- Propanoyl-CoA <=> 2-Methylacetoacetyl-CoA. Propanoyl-CoA + Acetyl-CoA <=> CoA + 2-Methylacetoacetyl-CoA (R00927, EC 2.3.1.16). Catalysed by acetyl-CoA acyltransferase: YG5714_0290.
- 2-Chloro-3-oxoadipate <=> 2,5-Dichloro-4-oxohex-2-enedioate. 2,5-Dichloro-4-oxohex-2-enedioate + 2 NADH + 2 H+ <=> 2-Chloro-3-oxoadipate + Hydrochloric acid + 2 NAD+ (R06848, EC 1.3.1.32). Catalysed by maleylacetate reductase: YG5714_0285.
- 2,5-Dichloro-4-oxohex-2-enedioate <=> 2,5-Dichloro-carboxymethylenebut-2-en-4-olide. 2,5-Dichloro-carboxymethylenebut-2-en-4-olide + H2O <=> 2,5-Dichloro-4-oxohex-2-enedioate (R06835, EC 3.1.1.45). Catalysed by carboxymethylenebutenolidase: YG5714_0409.
- L-Glutamate <=> L-Glutamine. L-Glutamine + H2O <=> L-Glutamate + Ammonia (R00256, EC 3.5.1.2, 6.3.5.5). Catalysed by carbamoyl-phosphate synthase large subunit: YG5714_1497; carbamoyl-phosphate synthase small subunit: YG5714_1498; phosphoribosylformylglycinamidine synthase subunit PurQ / glutaminase: YG5714_1508.
- 2-Oxoglutaramate <=> 2-Oxoglutarate. 2-Oxoglutaramate + H2O <=> 2-Oxoglutarate + Ammonia (R00269, EC 3.5.1.3). Catalysed by omega-amidase: YG5714_2213.
- L-Glutamate <=> (S)-1-Pyrroline-5-carboxylate. (S)-1-Pyrroline-5-carboxylate + NAD+ + 2 H2O <=> L-Glutamate + NADH + H+ (R00707, EC 1.2.1.88). Catalysed by 1-pyrroline-5-carboxylate dehydrogenase: YG5714_0396.
- 2-Oxoglutarate <=> L-Glutamate. L-Glutamate + NAD+ + H2O <=> 2-Oxoglutarate + Ammonia + NADH + H+ (R00243, EC 1.4.1.3). Catalysed by glutamate dehydrogenase (NAD(P)+): YG5714_0687, YG5714_0997.
- (4R)-4-Hydroxy-2-oxoglutarate <=> L-erythro-4-Hydroxyglutamate. L-erythro-4-Hydroxyglutamate + 2-Oxoglutarate <=> (4R)-4-Hydroxy-2-oxoglutarate + L-Glutamate (R05052, EC 2.6.1.1). Catalysed by aspartate aminotransferase: YG5714_1319.
- L-erythro-4-Hydroxyglutamate <=> L-1-Pyrroline-3-hydroxy-5-carboxylate. L-1-Pyrroline-3-hydroxy-5-carboxylate + NAD+ + 2 H2O <=> L-erythro-4-Hydroxyglutamate + NADH + H+ (R04444, EC 1.2.1.88). Catalysed by 1-pyrroline-5-carboxylate dehydrogenase: YG5714_0396.
- L-erythro-4-Hydroxyglutamate <=> L-1-Pyrroline-3-hydroxy-5-carboxylate. L-1-Pyrroline-3-hydroxy-5-carboxylate + NADP+ + 2 H2O <=> L-erythro-4-Hydroxyglutamate + NADPH + H+ (R04445, EC 1.2.1.88). Catalysed by 1-pyrroline-5-carboxylate dehydrogenase: YG5714_0396.
- L-erythro-4-Hydroxyglutamate <=> L-4-Hydroxyglutamate semialdehyde. L-erythro-4-Hydroxyglutamate + NADH + H+ <=> L-4-Hydroxyglutamate semialdehyde + NAD+ + H2O (R05051, EC 1.2.1.88). Catalysed by 1-pyrroline-5-carboxylate dehydrogenase: YG5714_0396.
- Glyoxylate <=> Glycolate. Glycolate + Acceptor <=> Glyoxylate + Reduced acceptor (R00476, EC 1.1.99.14). Catalysed by glycolate dehydrogenase FAD-linked subunit: YG5714_0383, YG5714_2336.
- Acetate <=> Acetyl-CoA. ATP + Acetate + CoA <=> ADP + Acetyl-CoA + Orthophosphate (R00229, EC 6.2.1.13). Catalysed by acetate---CoA ligase (ADP-forming): YG5714_0943.
- Acetate <=> Acetyl adenylate. ATP + Acetate <=> Diphosphate + Acetyl adenylate (R00316, EC 6.2.1.1). Catalysed by acetyl-CoA synthetase: YG5714_0033, YG5714_0584, YG5714_0595, YG5714_0775, YG5714_0827, YG5714_0831, YG5714_0994, YG5714_1014, YG5714_2596.
- Acetyl adenylate <=> Acetyl-CoA. Acetyl adenylate + CoA <=> AMP + Acetyl-CoA (R00236, EC 6.2.1.1). Catalysed by acetyl-CoA synthetase: YG5714_0033, YG5714_0584, YG5714_0595, YG5714_0775, YG5714_0827, YG5714_0831, YG5714_0994, YG5714_1014, YG5714_2596.
- Pyruvate <=> (R)-Lactate. (R)-Lactate + 2 Ferricytochrome c <=> Pyruvate + 2 Ferrocytochrome c + 2 H+ (R00197, EC 1.1.2.4). Catalysed by D-lactate dehydrogenase (cytochrome): YG5714_2335.
- Acetyl phosphate <=> Acetate. Acetyl phosphate + H2O <=> Acetate + Orthophosphate (R00317, EC 3.6.1.7). Catalysed by acylphosphatase: YG5714_1327.
- L-Cysteate <=> 3-Sulfopyruvate. L-Cysteate + 2-Oxoglutarate <=> 3-Sulfopyruvate + L-Glutamate (R02433, EC 2.6.1.1). Catalysed by aspartate aminotransferase: YG5714_1319.
- Pyruvate <=> Mercaptopyruvate. Mercaptopyruvate + Thioredoxin <=> Hydrogen sulfide + Pyruvate + Thioredoxin disulfide (R03105, EC 2.8.1.2). Catalysed by thiosulfate/3-mercaptopyruvate sulfurtransferase: YG5714_1198, YG5714_2567.
- 3-Sulfinylpyruvate <=> 3-Sulfino-L-alanine. 3-Sulfino-L-alanine + 2-Oxoglutarate <=> 3-Sulfinylpyruvate + L-Glutamate (R02619, EC 2.6.1.1). Catalysed by aspartate aminotransferase: YG5714_1319.
- Taurine <=> Sulfoacetaldehyde. Taurine + 2-Oxoglutarate <=> Sulfoacetaldehyde + L-Glutamate (R01684, EC 2.6.1.55). Catalysed by taurine---2-oxoglutarate transaminase: YG5714_2765.
- Mercaptopyruvate <=> L-Cysteine. L-Cysteine + 2-Oxoglutarate <=> Mercaptopyruvate + Glutamate (R00896, EC 2.6.1.1). Catalysed by aspartate aminotransferase: YG5714_1319.
- Phosphoenolpyruvate <=> Pyruvate. Nucleoside triphosphate + Pyruvate <=> NDP + Phosphoenolpyruvate (R02320, EC 2.7.1.40). Catalysed by pyruvate kinase: YG5714_1227.
- Oxaloacetate <=> L-Aspartate. L-Aspartate + H2O + Oxygen <=> Oxaloacetate + Ammonia + Hydrogen peroxide (R00357, EC 1.4.3.16). Catalysed by L-aspartate oxidase: YG5714_1212.
- 2-Oxoglutarate <=> Succinyl-CoA. 2-Oxoglutarate + CoA + NAD+ <=> Succinyl-CoA + CO2 + NADH + H+ (R08549, EC 1.2.1.105). Catalysed by dihydrolipoyl dehydrogenase: YG5714_0803, YG5714_1101, YG5714_2924.
- D-Glutamate <=> D-Glutamine. D-Glutamine + H2O <=> D-Glutamate + Ammonia (R01579, EC 3.5.1.2). Catalysed by phosphoribosylformylglycinamidine synthase subunit PurQ / glutaminase: YG5714_1508.
- 5'-Methylthioadenosine <=> 5'-S-Methyl-5'-thioinosine. 5'-Methylthioadenosine + H2O <=> 5'-S-Methyl-5'-thioinosine + Ammonia (R09660, EC 3.5.4.31). Catalysed by 5-methylthioadenosine/S-adenosylhomocysteine deaminase: YG5714_1463.
- 2-Methylpropanoyl-CoA <=> 2-Methylprop-2-enoyl-CoA. 2-Methylpropanoyl-CoA + Acceptor <=> 2-Methylprop-2-enoyl-CoA + Reduced acceptor (R02661, EC 1.3.8.7). Catalysed by acyl-CoA dehydrogenase: YG5714_2354.
- 2-Methylprop-2-enoyl-CoA <=> (S)-3-Hydroxyisobutyryl-CoA. 2-Methylprop-2-enoyl-CoA + H2O <=> (S)-3-Hydroxyisobutyryl-CoA (R04224, EC 4.2.1.17). Catalysed by enoyl-CoA hydratase: YG5714_2864.
- (S)-3-Hydroxyisobutyrate <=> (S)-Methylmalonate semialdehyde. (S)-3-Hydroxyisobutyrate + NAD+ <=> (S)-Methylmalonate semialdehyde + NADH + H+ (R05066, EC 1.1.1.31). Catalysed by 3-hydroxyisobutyrate dehydrogenase: YG5714_0423, YG5714_1235.
- 2-Phenylacetamide <=> Phenylacetic acid. 2-Phenylacetamide + H2O <=> Phenylacetic acid + Ammonia (R02540, EC 3.5.1.4). Catalysed by amidase: YG5714_0350.
- 4-Hydroxyphenylacetate <=> 3,4-Dihydroxyphenylacetate. 4-Hydroxyphenylacetate + Oxygen + NADH + H+ <=> 3,4-Dihydroxyphenylacetate + NAD+ + H2O (R02698, EC 1.14.14.9). Catalysed by 4-hydroxyphenylacetate 3-monooxygenase: YG5714_1009.
- Isoquercitrin <=> Rutin. Rutin + H2O <=> Isoquercitrin + beta-L-Rhamnose (R13063, EC 3.2.1.40). Catalysed by alpha-L-rhamnosidase: YG5714_2476.
- Itaconate <=> Itaconyl-CoA. ATP + Itaconate + CoA <=> ADP + Orthophosphate + Itaconyl-CoA (R02404, EC 6.2.1.5). Catalysed by succinyl-CoA synthetase alpha subunit: YG5714_0277; succinyl-CoA synthetase beta subunit: YG5714_0278.
- Guanosine 3'-diphosphate 5'-triphosphate <=> Guanosine 3',5'-bis(diphosphate). Guanosine 3'-diphosphate 5'-triphosphate + H2O <=> Guanosine 3',5'-bis(diphosphate) + Orthophosphate (R03409, EC 3.6.1.11, 3.6.1.40). Catalysed by exopolyphosphatase / guanosine-5'-triphosphate,3'-diphosphate pyrophosphatase: YG5714_0371.
- GDP <=> GTP. GTP + Pyruvate <=> GDP + Phosphoenolpyruvate (R00430, EC 2.7.1.40). Catalysed by pyruvate kinase: YG5714_1227.
- GTP <=> 3',5'-Cyclic GMP. GTP <=> 3',5'-Cyclic GMP + Diphosphate (R00434, EC 4.6.1.1). Catalysed by adenylate cyclase, class 2: YG5714_1963.
- 3',5'-Cyclic GMP <=> GMP. 3',5'-Cyclic GMP + H2O <=> GMP (R01234, EC 3.1.4.17). Catalysed by 3',5'-cyclic-nucleotide phosphodiesterase: YG5714_0248.
- dGTP <=> dGMP. dGTP + H2O <=> dGMP + Diphosphate (R01855, EC 3.6.1.-). Catalysed by XTP/dITP diphosphohydrolase: YG5714_1791.
- GTP <=> 2-Amino-5-formylamino-6-(5-phospho-D-ribosylamino)pyrimidin-4(3H)-one. GTP + 3 H2O <=> 2-Amino-5-formylamino-6-(5-phospho-D-ribosylamino)pyrimidin-4(3H)-one + 2 Orthophosphate (R07306, EC 3.5.4.29). Catalysed by GTP cyclohydrolase IIa: YG5714_1820.
- Folinic acid <=> 5,10-Methenyltetrahydrofolate. ATP + Folinic acid + H+ <=> ADP + Orthophosphate + 5,10-Methenyltetrahydrofolate (R02301, EC 6.3.3.2). Catalysed by 5-formyltetrahydrofolate cyclo-ligase: YG5714_1740.
- Methanethiol <=> Hydrogen sulfide. Methanethiol + Oxygen + H2O <=> Hydrogen sulfide + Formaldehyde + Hydrogen peroxide (R01851, EC 1.8.3.4). Catalysed by methanethiol oxidase: YG5714_2598.
- Thiosulfate <=> Sulfite. Thiosulfate + Cyanide ion <=> Sulfite + Thiocyanate (R01931, EC 2.8.1.1). Catalysed by thiosulfate/3-mercaptopyruvate sulfurtransferase: YG5714_1198, YG5714_2567.
- Adenylyl sulfate <=> P1,P4-Bis(5'-adenosyl)tetraphosphate. Adenylyl sulfate + ATP <=> Sulfate + P1,P4-Bis(5'-adenosyl)tetraphosphate (R01618, EC 2.7.7.53). Catalysed by ATP adenylyltransferase: YG5714_1967.
- P1,P4-Bis(5'-adenosyl)tetraphosphate <=> ADP. ADP + ATP <=> Orthophosphate + P1,P4-Bis(5'-adenosyl)tetraphosphate (R00126, EC 2.7.7.53). Catalysed by ATP adenylyltransferase: YG5714_1967.
- ATP <=> 3',5'-Cyclic AMP. ATP <=> 3',5'-Cyclic AMP + Diphosphate (R00089, EC 4.6.1.1). Catalysed by adenylate cyclase, class 2: YG5714_1963.
- 3',5'-Cyclic AMP <=> AMP. 3',5'-Cyclic AMP + H2O <=> AMP (R00191, EC 3.1.4.17). Catalysed by 3',5'-cyclic-nucleotide phosphodiesterase: YG5714_0248.
- dATP <=> dADP. dATP + Pyruvate <=> dADP + Phosphoenolpyruvate (R01138, EC 2.7.1.40). Catalysed by pyruvate kinase: YG5714_1227.
- dADP <=> dAMP. ATP + dAMP <=> ADP + dADP (R01547, EC 2.7.4.3). Catalysed by adenylate kinase: YG5714_1439; adenylate kinase: YG5714_1736.
- Hydrogen sulfide <=> Sulfur. Hydrogen sulfide + NAD+ <=> Sulfur + NADH + H+ (R10419, EC 1.8.1.18). Catalysed by CoA-dependent NAD(P)H sulfur oxidoreductase: YG5714_0096.
- Hydrogen sulfide <=> Sulfur. Hydrogen sulfide + NADP+ <=> Sulfur + NADPH + H+ (R10438, EC 1.8.1.18). Catalysed by CoA-dependent NAD(P)H sulfur oxidoreductase: YG5714_0096.
- Cob(I)yrinate a,c diamide <=> Adenosyl cobyrinate a,c diamide. Cob(I)yrinate a,c diamide + ATP <=> Adenosyl cobyrinate a,c diamide + Triphosphate (R05220, EC 2.5.1.17). Catalysed by cob(I)alamin adenosyltransferase: YG5714_1547, YG5714_1843.
